penicillin breakdown in an organism or community that the file does not name
Subsystem of P1_H7 (Mvgnu/glyclact), a genome-scale metabolic model of an organism or community that the file does not name. It holds 3 reactions and 3 genes.
The model file names no subsystems; reactions are grouped by the subsystem or pathway that their identifiers have in BiGG, VMH, KEGG or MetaCyc, so a group may be only a fragment of its pathway.

1. 6 aminopenicillanic acid transport via outer membrane porin (6APAt1)
   6 Aminopenicillanic acid [extracellular space] <=> 6 Aminopenicillanic acid [periplasm]
   Genes: HAJMIJPP_00116 or HAJMIJPP_01657 or HAJMIJPP_02231

2. Penicillin Amidase (PENAM), EC 3.5.1.11
   H2O + Penicillin G C16H18N2O4S <=> 6 Aminopenicillanic acid + Phenylacetic acid  (periplasm)

3. Penicillin transport via outer membrane porin (PENGt1)
   Penicillin G C16H18N2O4S [extracellular space] <=> Penicillin G C16H18N2O4S [periplasm]
   Genes: HAJMIJPP_00116 or HAJMIJPP_01657 or HAJMIJPP_02231

Genes: HAJMIJPP_00116, HAJMIJPP_01657, HAJMIJPP_02231